Membrane bioenergetics in Clostridium papyrosolvens DSM 2782
Subsystem of EMBL GEMs Clostridium papyrosolvens DSM 2782, a genome-scale metabolic model of Clostridium papyrosolvens DSM 2782. It holds 3 reactions and 3 genes.
The model file names no subsystems; reactions are grouped by the subsystem or pathway that their identifiers have in BiGG, VMH, KEGG or MetaCyc, so a group may be only a fragment of its pathway.

1. FMN reductase  NADPH dependent (FMNRy)
   FMN + H+ + NADPH => NADP+ + Flavin mononucleotide reduced  (cytosol)
   Genes: WP_004615933.1

2. NADH dehydrogenase  Menaquinone 7  no proton (NADH4)
   H+ + NADH + Menaquinone 7 => NAD+ + Menaquinol 7  (cytosol)
   Genes: WP_004616132.1 or WP_004619618.1

3. Nitrate reductase (NTR3B)
   2 H+ [cytosol] + Nitrate [cytosol] + Menaquinol 7 [cytosol] => H2O [cytosol] + Nitrite [cytosol] + 2 H+ [extracellular space] + Menaquinone 7 [cytosol]